One subsystem of BiGGr 562_45845, a genome-scale metabolic model of Escherichia coli (genome 562.45845): 7 reactions and 8 genes.
The model file names no subsystems; reactions are grouped by the subsystem or pathway that their identifiers have in BiGG, VMH, KEGG or MetaCyc, so a group may be only a fragment of its pathway.

- (Z)-1,2-ethenediol + H2O + NAD(1-) => glycolate + 2 hydron + NADH(2-) in the cytosol. Glycolaldehyde dehydrogenase (EC 1.2.1.21), encoded by FPIMDBNL_02513.
- H2O + (6R)-5,10-methenyltetrahydrofolate <=> (6R)-10-formyltetrahydrofolate(2-) + hydron in the cytosol. methenyltetrahydrofolate cyclohydrolase (EC 1.5.1.15, 3.5.4.9), encoded by FPIMDBNL_03542.
- (6R)-10-formyltetrahydrofolate(2-) + H2O => formate + hydron + (6S)-5,6,7,8-tetrahydrofolate(2-) in the cytosol. formyltetrahydrofolate deformylase (EC 3.5.1.10), encoded by FPIMDBNL_02179.
- ATP(4-) + formate + (6S)-5,6,7,8-tetrahydrofolate(2-) => (6R)-10-formyltetrahydrofolate(2-) + ADP(3-) + phosphate in the cytosol. formate-tetrahydrofolate ligase (EC 6.3.4.3), no gene assigned.
- glycine + NAD(1-) + (6S)-5,6,7,8-tetrahydrofolate(2-) => CO2 + (6R)-5,10-methylenetetrahydrofolate(2-) + NADH(2-) + ammonium in the cytosol. Glycine Cleavage System (EC 1.4.4.2, 1.8.1.4, 2.1.2.10), encoded by FPIMDBNL_00900 and FPIMDBNL_00901 and FPIMDBNL_03951 and FPIMDBNL_00899.
- (6R)-5,10-methylenetetrahydrofolate(2-) + NADP(3-) <=> (6R)-5,10-methenyltetrahydrofolate + NADPH(4-) in the cytosol. methylenetetrahydrofolate dehydrogenase (NADP) (EC 1.5.1.5), encoded by FPIMDBNL_03542.
- H2O + (6R)-5,10-methenyltetrahydrofolate => (6S)-5-formyltetrahydrofolate(2-) + hydron in the cytosol. Aminomethyltransferase (EC 2.1.2.10), encoded by FPIMDBNL_01246.

Subsystem: Folate Metabolism